One subsystem of I49 (AGStecher/OMM12-Resource), a genome-scale metabolic model of Limosilactobacillus reuteri: 3 reactions and 1 gene.

- NADP + Hydrouracil <=> H+ + NADPH + Uracil in the cytosol. 5,6-Dihydrouracil:NADP+ oxidoreductase (EC 1.3.1.2), encoded by QQR14392_1.
- NADP + Dihydrothymine <=> H+ + NADPH + Thymine in the cytosol. 5,6-Dihydrothymine:NADP+ oxidoreductase (EC 1.3.1.2), encoded by QQR14392_1.
- H+ + NADPH + 5-FU <=> NADP + 5-Fluorodihydrouracil in the cytosol. 5,6-dihydro-5-fluorouracil:NADP+ 5-oxidoreductase (EC 1.3.1.2), encoded by QQR14392_1.

Subsystem: uracil degradation I (reductive)